Nitrogen metabolism in an organism or community that the file does not name
Subsystem of iECO26_1355 (pascalaldo/bigg_models_data), a genome-scale metabolic model of an organism or community that the file does not name. It holds 15 reactions and 19 genes.
The model file names no subsystems; reactions are grouped by the subsystem or pathway that their identifiers have in BiGG, VMH, KEGG or MetaCyc, so a group may be only a fragment of its pathway.

1. 4-(2-Aminoethyl)-1,2-benzenediol:oxygen oxidoreductase(deaminating)(flavin-containing) (42A12BOOXpp), EC 1.4.3.21, 1.4.3.4, 1.4.9.2
   Dopamine + H2O + O2 => 3,4-Dihydroxyphenylacetaldehyde + Hydrogen peroxide + Ammonium  (periplasm)
   Genes: ECO26_1990

2. allantoinase (ALLTN), EC 3.5.2.5
   Allantoin + H2O => Allantoate + H+  (cytosol)
   Genes: ECO26_0544

3. Carbamate kinase (CBMKr), EC 2.7.2.2
   ATP + CO2 + Ammonium <=> ADP + Carbamoyl phosphate + 2 H+  (cytosol)
   Genes: ECO26_0554 or ECO26_0357 or ECO26_3963

4. Cyanate aminohydrolase (CYNTAH), EC 4.2.1.104
   Cyanate + 3 H+ + Bicarbonate => 2 CO2 + Ammonium  (cytosol)
   Genes: ECO26_0377

5. NADH:flavorubredoxin oxidoreductase (NHFRBO), EC 1.7.1.14
   H+ + Nicotinamide adenine dinucleotide - reduced + 2 Nitric oxide => H2O + Nitrous oxide + Nicotinamide adenine dinucleotide  (cytosol)
   Genes: ECO26_3773 and ECO26_3774

6. Nitrate reductase (Ubiquinol-8) (NO3R1bpp)
   Nitrate [periplasm] + Ubiquinol-8 [cytosol] => H2O [periplasm] + Nitrite [periplasm] + Ubiquinone-8 [cytosol]
   Genes: (ECO26_3129 and ECO26_3132) and ECO26_3128 and ECO26_3131 and ECO26_3130

7. nitrite Reductase (Ubiquinole-8, periplasm) (NTRIR3pp)
   2 H+ [periplasm] + Nitrite [periplasm] + 3 Ubiquinol-8 [cytosol] => 2 H2O [periplasm] + Ammonium [periplasm] + 3 Ubiquinone-8 [cytosol]
   Genes: ECO26_5188 and ECO26_5189 and ECO26_5190 and ECO26_5191

8. nitrite Reductase (Menaquinole-8, periplasm) (NTRIR4pp)
   2 H+ [periplasm] + 3 Menaquinol 8 [cytosol] + Nitrite [periplasm] => 2 H2O [periplasm] + 3 Menaquinone 8 [cytosol] + Ammonium [periplasm]
   Genes: ECO26_5188 and ECO26_5189 and ECO26_5190 and ECO26_5191

9. Nitrate reductase (Menaquinol-8) (periplasm) (NO3R2bpp), EC 1.7.99.4
   Menaquinol 8 [cytosol] + Nitrate [periplasm] => H2O [periplasm] + Menaquinone 8 [cytosol] + Nitrite [periplasm]
   Genes: (ECO26_3129 and ECO26_3132) and ECO26_3128

10. nitric oxide dioxygenase (NODOx), EC 1.14.12.17
   Nicotinamide adenine dinucleotide - reduced + 2 Nitric oxide + 2 O2 => H+ + Nicotinamide adenine dinucleotide + 2 Nitrate  (cytosol)
   Genes: ECO26_3599

11. nitric oxide dioxygenase (NODOy), EC 1.14.12.17
   Nicotinamide adenine dinucleotide phosphate - reduced + 2 Nitric oxide + 2 O2 => H+ + Nicotinamide adenine dinucleotide phosphate + 2 Nitrate  (cytosol)
   Genes: ECO26_3599

12. oxamate transcarbamoylase (OXAMTC), EC 2.1.3.5
   Oxalureate + Phosphate => Carbamoyl phosphate + Oxamate  (cytosol)

13. Phenethylamine oxidase (PEAMNOpp), EC 1.4.3.21, 1.4.3.22, 1.4.3.4
   H2O + O2 + Phenethylamine => Hydrogen peroxide + Ammonium + Phenylacetaldehyde  (periplasm)
   Genes: ECO26_1990

14. Tyramine:oxygen oxidoreductase(deaminating)(flavin-containing) (periplasm) (TYROXDApp), EC 1.4.3.21, 1.4.3.22, 1.4.3.4
   H2O + O2 + Tyramine => 4-Hydroxyphenylacetaldehyde + Hydrogen peroxide + Ammonium  (periplasm)
   Genes: ECO26_1990

15. Ureidoglycolate hydrolase (UGLYCH), EC 3.5.1.116, 3.5.3.19
   H2O + 2 H+ + (-)-Ureidoglycolate => CO2 + Glyoxylate + 2 Ammonium  (cytosol)
   Genes: ECO26_0538